superpathway of branched chain amino acid biosynthesis in an organism or community that the file does not name
Subsystem of Creole Potato Metabolic Model v1.3 - Criolla Colombia (oquinterol/GEMs-Phureja-Creole), a genome-scale metabolic model of an organism or community that the file does not name. It holds 4 reactions and 7 genes.
The model file names no subsystems; reactions are grouped by the subsystem or pathway that their identifiers have in BiGG, VMH, KEGG or MetaCyc, so a group may be only a fragment of its pathway.

reaction | equation | compartment | EC | gene rule | PMID
rxn19027_d0: (R)-2,3-dihydroxy-3-methylbutanoate:NADP+ oxidoreductase (isomerizing) | NADP + 2,3-dihydroxy-isovalerate <-> NADPH + H+ + (2S)-2-hydroxy-2-methyl-3-oxobutanoate | d0 | 1.1.1.86 | g117388.t1 or g117396.t1 or g118521.t1 or g118529.t1 or g204492.t1 | -
rxn19029_d0: 2,3-dihydroxy-3-methylvalerate dehydrogenase (isomerizing) | NADP + 2,3-Dihydroxy-3-methylvalerate <-> NADPH + H+ + 2-Aceto-2-hydroxybutanoate | d0 | 1.1.1.86 | g117388.t1 or g117396.t1 or g118521.t1 or g118529.t1 or g204492.t1 | -
rxn19544_c0: 2,3-dihydroxy-3-methylbutanoate hydro-lyase (3-methyl-2-oxobutanoate-forming) | 2,3-dihydroxy-isovalerate <-> H2O + 3-Methyl-2-oxobutanoate | cytosol | 4.2.1.9 | g189710.t1 or g86528.t1 | -
rxn19544_d0: 2,3-dihydroxy-3-methylbutanoate hydro-lyase (3-methyl-2-oxobutanoate-forming) | 2,3-dihydroxy-isovalerate <-> H2O + 3-Methyl-2-oxobutanoate | d0 | 4.2.1.9 | g189710.t1 or g86528.t1 | -

Genes: g117388.t1, g117396.t1, g118521.t1, g118529.t1, g204492.t1, g189710.t1, g86528.t1